AGORA 1.03 Butyricimonas virosa DSM 23226: Reactions with no subsystem
Organism: Butyricimonas virosa DSM 23226
10 reactions and 22 genes.

1. ATP synthase (four protons for one ATP) (ATPS4)
   ADP [cytosol] + 4 H+ [extracellular space] + phosphate [cytosol] => ATP [cytosol] + H2O [cytosol] + 3 H+ [cytosol]
   Genes: g.207074.CDS.1591 and unknown gene and g.207074.CDS.1681 and g.207074.CDS.977 and g.207074.CDS.1804 and unknown gene and g.207074.CDS.1343 and g.207074.CDS.1938 and (g.207074.CDS.6 or g.207074.CDS.1403)

2. cytochrome oxidase bd (ubiquinol-8: 2 protons) (CYTBD)
   2 H+ [cytosol] + 0.5 O2 [cytosol] + Ubiquinol-8 [cytosol] => H2O [cytosol] + 2 H+ [extracellular space] + Ubiquinone-8 [cytosol]
   Genes: (g.207074.CDS.3704 and g.207074.CDS.3534) or unknown genes and g.207074.CDS.2801 and unknown gene)

3. hydrogen:ferredoxin oxidoreductase (HYD4)
   Reduced ferredoxin => Oxidized ferredoxin + Hydrogen  (cytosol)

4. hydrogenase (ubiquinone-8: 2 protons) (HYD1)
   Hydrogen [cytosol] + 2 H+ [cytosol] + Ubiquinone-8 [cytosol] => 2 H+ [extracellular space] + Ubiquinol-8 [cytosol]
   Genes: unknown genes and g.207074.CDS.3534 and unknown genes

5. NADH dehydrogenase (ubiquinone-8 ) (NADH5)
   H+ + NADH + Ubiquinone-8 => NAD+ + Ubiquinol-8  (cytosol)
   Genes: g.207074.CDS.2060

6. NADH dehydrogenase (ubiquinone-8 & 3.5 protons) (NADH6), EC 1.6.5.3
   4.5 H+ [cytosol] + NADH [cytosol] + Ubiquinone-8 [cytosol] => 3.5 H+ [extracellular space] + NAD+ [cytosol] + Ubiquinol-8 [cytosol]
   Genes: g.207074.CDS.428 and g.207074.CDS.227 and g.207074.CDS.376 and g.207074.CDS.308 and unknown gene and g.207074.CDS.839 and g.207074.CDS.97 and g.207074.CDS.216 and g.207074.CDS.222 and unknown gene and g.207074.CDS.718 and unknown gene and g.207074.CDS.457 and g.207074.CDS.222

7. NADH dehydrogenase (demethylmenaquinone-8 & 0 protons) (NADH9)
   2-Demethylmenaquinone 8 + H+ + NADH => 2-Demethylmenaquinol 8 + NAD+  (cytosol)
   Genes: g.207074.CDS.2060

8. cytochrome oxidase bd (menaquinol-8: 2 protons) (CYTBD2)
   2 H+ [cytosol] + Menaquinol 8 [cytosol] + 0.5 O2 [cytosol] => H2O [cytosol] + 2 H+ [extracellular space] + Menaquinone 8 [cytosol]
   Genes: g.207074.CDS.3534 or g.207074.CDS.3704 or g.207074.CDS.2801

9. NADH dehydrogenase (menaquinone-8 & 0 protons) (NADH10)
   H+ + Menaquinone 8 + NADH => Menaquinol 8 + NAD+  (cytosol)
   Genes: g.207074.CDS.2060

10. biomass289
   0.0030965 10-Formyltetrahydrofolate + 0.0030965 2-Demethylmenaquinone 8 + 0.0030965 5-Methyltetrahydrofolate + 0.0030965 acyl carrier protein + 0.025011 Peptidoglycan polymer (n subunits) + 0.0030965 Adenosylcobalamin + 0.42793 L-alanine + 0.0030965 S-Adenosyl-L-methionine + 0.2467 L-argininium(1+) + 0.20083 L-asparagine + 0.20083 L-aspartate(1-) + 40.1102 ATP + 0.0030965 calcium(2+) + 0.0030965 Chloride + 0.010648 cardiolipin (tetraoctadecanoyl, n-C18:0) + 0.010648 cardiolipin (14-methyl-hexadecanoyl, anteiso-C17) + 0.010648 cardiolipin (15-methyl-hexadecanoyl, iso-C17) + 0.0030965 CoA + 0.0030965 Co2+ + 0.025011 core oligosaccharide lipid A + 0.084104 CTP + 0.0030965 Cu2+ + 0.076146 L-cysteine + 0.01849 dATP + 0.013554 dCTP + 0.013554 dGTP + DNA replication + 0.01849 dTTP + 0.0030965 FAD + 0.0030965 Fe2+ + 0.0030965 Fe3+ + 0.21909 L-glutamine + 0.21909 L-glutamate(1-) + 0.50987 Glycine + 0.0030965 Reduced glutathione + 0.13541 GTP + 35.5403 H2O + 0.079264 L-histidine + 0.2418 L-isoleucine + 0.0030965 potassium + 0.37539 L-leucine + 0.28544 L-lysinium(1+) + 0.1278 L-methionine + 0.0030965 magnesium + 0.0030965 Mn2+ + 0.0030965 Menaquinone 8 + 0.0030965 NAD+ + 0.0030965 NADP+ + 0.010648 phosphatidylethanolamine (dioctadecanoyl, n-C18:0) + 0.010648 Phosphatidylethanolamine (14-methyl-hexadecanoyl, anteiso-C17) + 0.010648 Phosphatidylethanolamine (15-methyl-hexadecanoyl, iso-C17) + 0.010648 Phosphatidylglycerol (dioctadecanoyl, n-C18:0) + 0.010648 Phosphatidylglycerol (14-methyl-hexadecanoyl, anteiso-C17) + 0.010648 Phosphatidylglycerol (15-methyl-hexadecanoyl, iso-C17) + 0.15452 L-phenylalanine + 0.0030965 Protoheme + 0.18435 L-proline + Protein biosynthesis + 0.0030965 Putrescine + 0.0030965 Pyridoxal 5-phosphate + 0.0030965 Ubiquinone-8 + 0.0030965 Riboflavin + RNA transcription + 0.17946 L-serine + 0.0030965 Siroheme + 0.0030965 sulfate + 0.0030965 Spermidine + 0.0030965 5,6,7,8-Tetrahydrofolate + 0.0030965 Thiamine diphosphate + 0.21107 L-threonine + 0.047202 L-tryptophan + 0.12068 L-tyrosine + 0.025011 Undecaprenyl diphosphate + 0.090832 UTP + 0.35223 L-valine + 0.0030965 Zinc => 0.025011 Peptidoglycan polymer (n-1 subunits) + 40 ADP + 0.0030965 apoprotein + Produced biomass + 0.0030965 Cobinamide + 0.0030965 5,6-Dimethylbenzimidazole + 40 H+ + 39.9969 phosphate + 0.48461 Diphosphate  (cytosol)